Pathway: alpha-Linolenic acid metabolism - Klebsiella michiganensis HKOPL1
KEGG pathway koy00592
Organism: Klebsiella michiganensis HKOPL1 (Prokaryotes > Bacteria > Enterobacteria > Klebsiella)
Projected from a reference pathway through KEGG orthologs, so not all of it need apply to this organism.
Class: Metabolism > Lipid metabolism

Reactions
* 3-Oxo-OPC8-CoA => OPC6-CoA. OPC6-CoA + Acetyl-CoA <=> CoA + 3-Oxo-OPC8-CoA (R07891, EC 2.3.1.16). Catalysed by acetyl-CoA acyltransferase: fadA (J415_01915), fadI (J415_10965).
* 3-Oxo-OPC6-CoA => OPC4-CoA. OPC4-CoA + Acetyl-CoA <=> CoA + 3-Oxo-OPC6-CoA (R07895, EC 2.3.1.16). Catalysed by acetyl-CoA acyltransferase: fadA, fadI.
* 3-Oxo-OPC4-CoA => (+)-7-Isojasmonic acid CoA. (+)-7-Isojasmonic acid CoA + Acetyl-CoA <=> CoA + 3-Oxo-OPC4-CoA (R07899, EC 2.3.1.16). Catalysed by acetyl-CoA acyltransferase: fadA, fadI.
* Phosphatidylcholine => (9Z,12Z,15Z)-Octadecatrienoic acid. Phosphatidylcholine + H2O <=> 1-Acyl-sn-glycero-3-phosphocholine + (9Z,12Z,15Z)-Octadecatrienoic acid (R07859, EC 3.1.1.4). Catalysed by phospholipase A1/A2: J415_02040.
* Phosphatidylcholine => (9Z,12Z,15Z)-Octadecatrienoic acid. Phosphatidylcholine + H2O <=> 2-Acyl-sn-glycero-3-phosphocholine + (9Z,12Z,15Z)-Octadecatrienoic acid (R07860, EC 3.1.1.32). Catalysed by phospholipase A1/A2: J415_02040.
